Pathway: beta-Alanine metabolism - Coxiella burnetii CbuK_Q154
KEGG pathway cbc00410
Organism: Coxiella burnetii CbuK_Q154 (Prokaryotes > Bacteria > other Gammaproteobacteria > Coxiella)
The steps and any description are KEGG's general ones. This genome's genes are matched to them by orthology.
Class: Metabolism > Metabolism of other amino acids

Reactions
  Propenoyl-CoA <=> 3-Hydroxypropionyl-CoA. 3-Hydroxypropionyl-CoA <=> Propenoyl-CoA + H2O (R03045, EC 4.2.1.17). Catalysed by 3-hydroxyacyl-CoA dehydrogenase / enoyl-CoA hydratase / 3-hydroxybutyryl-CoA epimerase: yfcX (CbuK_1262).
  3-Oxopropanoate => Acetyl-CoA. 3-Oxopropanoate + CoA + NAD+ <=> Acetyl-CoA + CO2 + NADH + H+ (R00705, EC 1.2.1.18, 1.2.1.27). Catalysed by malonate-semialdehyde dehydrogenase (acetylating) / methylmalonate-semialdehyde dehydrogenase: mmsA (CbuK_0910).
  3-Oxopropanoate => Acetyl-CoA. 3-Oxopropanoate + CoA + NADP+ <=> Acetyl-CoA + CO2 + NADPH + H+ (R00706, EC 1.2.1.18). Catalysed by malonate-semialdehyde dehydrogenase (acetylating) / methylmalonate-semialdehyde dehydrogenase: mmsA.
  beta-Alanine => Pantothenate. ATP + (R)-Pantoate + beta-Alanine <=> AMP + Diphosphate + Pantothenate (R02473, EC 6.3.2.1). Catalysed by pantoate--beta-alanine ligase: panC (CbuK_1645).
  L-Aspartate => beta-Alanine. L-Aspartate <=> beta-Alanine + CO2 (R00489, EC 4.1.1.11). Catalysed by aspartate 1-decarboxylase: panD (CbuK_1646).
